A KEGG organism pathway
Organism: Microbulbifer sp. A4B17 (Prokaryotes > Bacteria > other Gammaproteobacteria > Microbulbifer)
Genes are placed on KEGG's reference pathway by orthology. The organism may not use every step.

## Reaction sequence 1
1. Palmitoyl-CoA => trans-Hexadec-2-enoyl-CoA. Palmitoyl-CoA + FAD <=> trans-Hexadec-2-enoyl-CoA + FADH2 (R01279, EC 1.3.8.7, 1.3.8.8, 1.3.99.-). Catalysed by acyl-CoA dehydrogenase: BTJ40_06545, BTJ40_09505, BTJ40_09620; long-chain-acyl-CoA dehydrogenase: BTJ40_20325; acyl-CoA dehydrogenase: fadE (BTJ40_13200).
2. trans-Hexadec-2-enoyl-CoA <=> (S)-3-Hydroxyhexadecanoyl-CoA. (S)-3-Hydroxyhexadecanoyl-CoA <=> trans-Hexadec-2-enoyl-CoA + H2O (R04738, EC 4.2.1.17). Catalysed by 3-hydroxyacyl-CoA dehydrogenase / enoyl-CoA hydratase / 3-hydroxybutyryl-CoA epimerase: BTJ40_20320; 3-hydroxyacyl-CoA dehydrogenase / enoyl-CoA hydratase / 3-hydroxybutyryl-CoA epimerase / enoyl-CoA isomerase: BTJ40_08420.
3. (S)-3-Hydroxyhexadecanoyl-CoA <=> 3-Oxopalmitoyl-CoA. (S)-3-Hydroxyhexadecanoyl-CoA + NAD+ <=> 3-Oxopalmitoyl-CoA + NADH + H+ (R04737, EC 1.1.1.35). Catalysed by 3-hydroxyacyl-CoA dehydrogenase / enoyl-CoA hydratase / 3-hydroxybutyryl-CoA epimerase: BTJ40_20320; 3-hydroxyacyl-CoA dehydrogenase / enoyl-CoA hydratase / 3-hydroxybutyryl-CoA epimerase / enoyl-CoA isomerase: BTJ40_08420; 3-hydroxyacyl-CoA dehydrogenase: BTJ40_09995.
4. 3-Oxopalmitoyl-CoA <=> Tetradecanoyl-CoA + Acetyl-CoA. Tetradecanoyl-CoA + Acetyl-CoA <=> CoA + 3-Oxopalmitoyl-CoA (R03991, EC 2.3.1.16). Catalysed by acetyl-CoA acyltransferase: BTJ40_08425.
5. Tetradecanoyl-CoA => trans-Tetradec-2-enoyl-CoA. Tetradecanoyl-CoA + FAD <=> trans-Tetradec-2-enoyl-CoA + FADH2 (R03990, EC 1.3.8.7, 1.3.8.8, 1.3.99.-). Catalysed by acyl-CoA dehydrogenase: BTJ40_06545, BTJ40_09505, BTJ40_09620; long-chain-acyl-CoA dehydrogenase: BTJ40_20325; acyl-CoA dehydrogenase: fadE.
6. trans-Tetradec-2-enoyl-CoA <=> (S)-3-Hydroxytetradecanoyl-CoA. (S)-3-Hydroxytetradecanoyl-CoA <=> trans-Tetradec-2-enoyl-CoA + H2O (R04740, EC 4.2.1.17). Catalysed by 3-hydroxyacyl-CoA dehydrogenase / enoyl-CoA hydratase / 3-hydroxybutyryl-CoA epimerase: BTJ40_20320; 3-hydroxyacyl-CoA dehydrogenase / enoyl-CoA hydratase / 3-hydroxybutyryl-CoA epimerase / enoyl-CoA isomerase: BTJ40_08420.
7. (S)-3-Hydroxytetradecanoyl-CoA <=> 3-Oxotetradecanoyl-CoA. (S)-3-Hydroxytetradecanoyl-CoA + NAD+ <=> 3-Oxotetradecanoyl-CoA + NADH (R04739, EC 1.1.1.35). Catalysed by 3-hydroxyacyl-CoA dehydrogenase / enoyl-CoA hydratase / 3-hydroxybutyryl-CoA epimerase: BTJ40_20320; 3-hydroxyacyl-CoA dehydrogenase / enoyl-CoA hydratase / 3-hydroxybutyryl-CoA epimerase / enoyl-CoA isomerase: BTJ40_08420; 3-hydroxyacyl-CoA dehydrogenase: BTJ40_09995.
8. 3-Oxotetradecanoyl-CoA <=> Lauroyl-CoA + Acetyl-CoA. Lauroyl-CoA + Acetyl-CoA <=> CoA + 3-Oxotetradecanoyl-CoA (R03858, EC 2.3.1.16). Catalysed by acetyl-CoA acyltransferase: BTJ40_08425.
9. Lauroyl-CoA => 2-trans-Dodecenoyl-CoA. Lauroyl-CoA + FAD <=> 2-trans-Dodecenoyl-CoA + FADH2 (R03857, EC 1.3.8.7, 1.3.8.8, 1.3.99.-). Catalysed by acyl-CoA dehydrogenase: BTJ40_06545, BTJ40_09505, BTJ40_09620; long-chain-acyl-CoA dehydrogenase: BTJ40_20325; acyl-CoA dehydrogenase: fadE.
10. 2-trans-Dodecenoyl-CoA <=> (S)-3-Hydroxydodecanoyl-CoA. (S)-3-Hydroxydodecanoyl-CoA <=> 2-trans-Dodecenoyl-CoA + H2O (R04170, EC 4.2.1.17). Catalysed by 3-hydroxyacyl-CoA dehydrogenase / enoyl-CoA hydratase / 3-hydroxybutyryl-CoA epimerase: BTJ40_20320; 3-hydroxyacyl-CoA dehydrogenase / enoyl-CoA hydratase / 3-hydroxybutyryl-CoA epimerase / enoyl-CoA isomerase: BTJ40_08420.
11. (S)-3-Hydroxydodecanoyl-CoA <=> 3-Oxododecanoyl-CoA. (S)-3-Hydroxydodecanoyl-CoA + NAD+ <=> 3-Oxododecanoyl-CoA + NADH + H+ (R04741, EC 1.1.1.35). Catalysed by 3-hydroxyacyl-CoA dehydrogenase / enoyl-CoA hydratase / 3-hydroxybutyryl-CoA epimerase: BTJ40_20320; 3-hydroxyacyl-CoA dehydrogenase / enoyl-CoA hydratase / 3-hydroxybutyryl-CoA epimerase / enoyl-CoA isomerase: BTJ40_08420; 3-hydroxyacyl-CoA dehydrogenase: BTJ40_09995.
12. 3-Oxododecanoyl-CoA <=> Decanoyl-CoA + Acetyl-CoA. Decanoyl-CoA + Acetyl-CoA <=> CoA + 3-Oxododecanoyl-CoA (R04742, EC 2.3.1.16). Catalysed by acetyl-CoA acyltransferase: BTJ40_08425.
13. Decanoyl-CoA => trans-Dec-2-enoyl-CoA. Decanoyl-CoA + FAD <=> trans-Dec-2-enoyl-CoA + FADH2 (R04754, EC 1.3.8.7, 1.3.8.8, 1.3.99.-). Catalysed by acyl-CoA dehydrogenase: BTJ40_06545, BTJ40_09505, BTJ40_09620; long-chain-acyl-CoA dehydrogenase: BTJ40_20325; acyl-CoA dehydrogenase: fadE.
14. trans-Dec-2-enoyl-CoA <=> (S)-Hydroxydecanoyl-CoA. (S)-Hydroxydecanoyl-CoA <=> trans-Dec-2-enoyl-CoA + H2O (R04744, EC 4.2.1.17). Catalysed by 3-hydroxyacyl-CoA dehydrogenase / enoyl-CoA hydratase / 3-hydroxybutyryl-CoA epimerase: BTJ40_20320; 3-hydroxyacyl-CoA dehydrogenase / enoyl-CoA hydratase / 3-hydroxybutyryl-CoA epimerase / enoyl-CoA isomerase: BTJ40_08420.
15. (S)-Hydroxydecanoyl-CoA <=> 3-Oxodecanoyl-CoA. (S)-Hydroxydecanoyl-CoA + NAD+ <=> 3-Oxodecanoyl-CoA + NADH + H+ (R04743, EC 1.1.1.35). Catalysed by 3-hydroxyacyl-CoA dehydrogenase: BTJ40_09995.
16. 3-Oxodecanoyl-CoA <=> Octanoyl-CoA + Acetyl-CoA. Octanoyl-CoA + Acetyl-CoA <=> CoA + 3-Oxodecanoyl-CoA (R03778, EC 2.3.1.16). Catalysed by acetyl-CoA acyltransferase: BTJ40_08425.
17. Octanoyl-CoA => trans-Oct-2-enoyl-CoA. Octanoyl-CoA + FAD <=> trans-Oct-2-enoyl-CoA + FADH2 (R03777, EC 1.3.8.7, 1.3.8.8, 1.3.99.-). Catalysed by acyl-CoA dehydrogenase: BTJ40_06545, BTJ40_09505, BTJ40_09620; long-chain-acyl-CoA dehydrogenase: BTJ40_20325; acyl-CoA dehydrogenase: fadE.
18. trans-Oct-2-enoyl-CoA <=> (S)-3-Hydroxyoctanoyl-CoA. (S)-3-Hydroxyoctanoyl-CoA <=> trans-Oct-2-enoyl-CoA + H2O (R04746, EC 4.2.1.17). Catalysed by 3-hydroxyacyl-CoA dehydrogenase / enoyl-CoA hydratase / 3-hydroxybutyryl-CoA epimerase: BTJ40_20320; 3-hydroxyacyl-CoA dehydrogenase / enoyl-CoA hydratase / 3-hydroxybutyryl-CoA epimerase / enoyl-CoA isomerase: BTJ40_08420.
19. (S)-3-Hydroxyoctanoyl-CoA <=> 3-Oxooctanoyl-CoA. (S)-3-Hydroxyoctanoyl-CoA + NAD+ <=> 3-Oxooctanoyl-CoA + NADH + H+ (R04745, EC 1.1.1.35). Catalysed by 3-hydroxyacyl-CoA dehydrogenase / enoyl-CoA hydratase / 3-hydroxybutyryl-CoA epimerase: BTJ40_20320; 3-hydroxyacyl-CoA dehydrogenase / enoyl-CoA hydratase / 3-hydroxybutyryl-CoA epimerase / enoyl-CoA isomerase: BTJ40_08420; 3-hydroxyacyl-CoA dehydrogenase: BTJ40_09995.
20. 3-Oxooctanoyl-CoA <=> Hexanoyl-CoA + Acetyl-CoA. Hexanoyl-CoA + Acetyl-CoA <=> CoA + 3-Oxooctanoyl-CoA (R04747, EC 2.3.1.16). Catalysed by acetyl-CoA acyltransferase: BTJ40_08425.
21. Hexanoyl-CoA => trans-Hex-2-enoyl-CoA. Hexanoyl-CoA + FAD <=> trans-Hex-2-enoyl-CoA + FADH2 (R04751, EC 1.3.8.7, 1.3.8.8, 1.3.99.-). Catalysed by acyl-CoA dehydrogenase: BTJ40_06545, BTJ40_09505, BTJ40_09620; long-chain-acyl-CoA dehydrogenase: BTJ40_20325; acyl-CoA dehydrogenase: fadE.
22. trans-Hex-2-enoyl-CoA <=> (S)-Hydroxyhexanoyl-CoA. (S)-Hydroxyhexanoyl-CoA <=> trans-Hex-2-enoyl-CoA + H2O (R04749, EC 4.2.1.17). Catalysed by 3-hydroxyacyl-CoA dehydrogenase / enoyl-CoA hydratase / 3-hydroxybutyryl-CoA epimerase: BTJ40_20320; 3-hydroxyacyl-CoA dehydrogenase / enoyl-CoA hydratase / 3-hydroxybutyryl-CoA epimerase / enoyl-CoA isomerase: BTJ40_08420.
23. (S)-Hydroxyhexanoyl-CoA <=> 3-Oxohexanoyl-CoA. (S)-Hydroxyhexanoyl-CoA + NAD+ <=> 3-Oxohexanoyl-CoA + NADH + H+ (R04748, EC 1.1.1.35). Catalysed by 3-hydroxyacyl-CoA dehydrogenase / enoyl-CoA hydratase / 3-hydroxybutyryl-CoA epimerase: BTJ40_20320; 3-hydroxyacyl-CoA dehydrogenase / enoyl-CoA hydratase / 3-hydroxybutyryl-CoA epimerase / enoyl-CoA isomerase: BTJ40_08420; 3-hydroxyacyl-CoA dehydrogenase: BTJ40_09995.
24. 3-Oxohexanoyl-CoA <=> Butanoyl-CoA + Acetyl-CoA. Acetyl-CoA + Butanoyl-CoA <=> CoA + 3-Oxohexanoyl-CoA (R01177, EC 2.3.1.16, 2.3.1.9). Catalysed by acetyl-CoA C-acetyltransferase: BTJ40_10630, BTJ40_16985, BTJ40_20315; acetyl-CoA acyltransferase: BTJ40_08425.
25. Butanoyl-CoA => Crotonoyl-CoA. Butanoyl-CoA + FAD <=> FADH2 + Crotonoyl-CoA (R01175, EC 1.3.8.7, 1.3.99.-). Catalysed by acyl-CoA dehydrogenase: BTJ40_06545, BTJ40_09505, BTJ40_09620; acyl-CoA dehydrogenase: fadE.
26. Crotonoyl-CoA <=> (S)-3-Hydroxybutanoyl-CoA. (S)-3-Hydroxybutanoyl-CoA <=> Crotonoyl-CoA + H2O (R03026, EC 4.2.1.17). Catalysed by 3-hydroxyacyl-CoA dehydrogenase / enoyl-CoA hydratase / 3-hydroxybutyryl-CoA epimerase: BTJ40_20320; 3-hydroxyacyl-CoA dehydrogenase / enoyl-CoA hydratase / 3-hydroxybutyryl-CoA epimerase / enoyl-CoA isomerase: BTJ40_08420.
27. (S)-3-Hydroxybutanoyl-CoA <=> Acetoacetyl-CoA. (S)-3-Hydroxybutanoyl-CoA + NAD+ <=> Acetoacetyl-CoA + NADH + H+ (R01975, EC 1.1.1.35). Catalysed by 3-hydroxyacyl-CoA dehydrogenase / enoyl-CoA hydratase / 3-hydroxybutyryl-CoA epimerase: BTJ40_20320; 3-hydroxyacyl-CoA dehydrogenase / enoyl-CoA hydratase / 3-hydroxybutyryl-CoA epimerase / enoyl-CoA isomerase: BTJ40_08420; 3-hydroxyacyl-CoA dehydrogenase: BTJ40_09995.
28. Acetoacetyl-CoA <=> Acetyl-CoA. 2 Acetyl-CoA <=> CoA + Acetoacetyl-CoA (R00238, EC 2.3.1.16, 2.3.1.9). Catalysed by acetyl-CoA C-acetyltransferase: BTJ40_10630, BTJ40_16985, BTJ40_20315; acetyl-CoA acyltransferase: BTJ40_08425.

## Further reactions
  Hexadecanoic acid <=> Palmitoyl-CoA. ATP + Hexadecanoic acid + CoA <=> AMP + Palmitoyl-CoA + Diphosphate (R01280, EC 6.2.1.3). Catalysed by long-chain-fatty-acid---CoA ligase: BTJ40_08280, BTJ40_09475, BTJ40_17650.
  (S)-3-Hydroxybutanoyl-CoA <=> (R)-3-Hydroxybutanoyl-CoA (R03276, EC 5.1.2.3). Catalysed by 3-hydroxyacyl-CoA dehydrogenase / enoyl-CoA hydratase / 3-hydroxybutyryl-CoA epimerase: BTJ40_20320; 3-hydroxyacyl-CoA dehydrogenase / enoyl-CoA hydratase / 3-hydroxybutyryl-CoA epimerase / enoyl-CoA isomerase: BTJ40_08420.
  Glutaryl-CoA => Crotonoyl-CoA. Glutaryl-CoA + FAD <=> FADH2 + Crotonoyl-CoA + CO2 (R02487, EC 1.3.8.6). Catalysed by glutaryl-CoA dehydrogenase: BTJ40_13005.
  cis,cis-3,6-Dodecadienoyl-CoA <=> trans,cis-Lauro-2,6-dienoyl-CoA (R04756, EC 5.3.3.8). Catalysed by 3-hydroxyacyl-CoA dehydrogenase / enoyl-CoA hydratase / 3-hydroxybutyryl-CoA epimerase / enoyl-CoA isomerase: BTJ40_08420.
  Primary alcohol <=> Aldehyde. Primary alcohol + NAD+ <=> Aldehyde + NADH + H+ (R00623, EC 1.1.1.1). Catalysed by S-(hydroxymethyl)glutathione dehydrogenase / alcohol dehydrogenase: BTJ40_18850.
  Aldehyde <=> Fatty acid. Aldehyde + NAD+ + H2O <=> Fatty acid + NADH + H+ (R00631, EC 1.2.1.3). Catalysed by aldehyde dehydrogenase (NAD+): BTJ40_05500, BTJ40_07440, BTJ40_18610.
  Oxidized rubredoxin => Reduced rubredoxin. 2 Reduced rubredoxin + NAD+ + H+ <=> 2 Oxidized rubredoxin + NADH (R02000, EC 1.18.1.1). Catalysed by rubredoxin---NAD+ reductase: BTJ40_17590.

Name of this pathway: Fatty acid degradation - Microbulbifer sp. A4B17
KEGG pathway mii00071
Class: Metabolism > Lipid metabolism

## Modules complete in this genome
  beta-Oxidation, acyl-CoA synthesis (M00086)
  beta-Oxidation (M00087)
